One subsystem of LPL_RA4 (Devlin-Moyer/macaw), a genome-scale metabolic model of Lactiplantibacillus plantarum WCFS1: 20 reactions and 31 genes.

- NAD+ + D-Sorbitol <=> NADH + H+ + D-Fructose in the system. D-Glucitol:NAD+ 2-oxidoreductase (EC 1.1.1.14, 1.1.1.15), encoded by lp_3545.
- D-Fructose + Protein N(pi)-phospho-L-histidine <=> Protein histidine + D-Fructose 1-phosphate in the system. protein-N(pi)-phosphohistidine:D-fructose 1-phosphotransferase (EC 2.7.1.202), encoded by lp_0576 or lp_2097 or lp_3518.
- D-Mannose + Protein N(pi)-phospho-L-histidine <=> D-Mannose 6-phosphate + Protein histidine in the system. protein-N(pi)-phosphohistidine:D-mannose 6-phosphotransferase (EC 2.7.1.191), encoded by lp_0575 or lp_0586 or lp_0587 or lp_0576 or lp_0577.
- D-Mannose 6-phosphate <=> D-Mannose 1-phosphate in the system. D-mannose 6-phosphate 1,6-phosphomutase (EC 5.4.2.8), encoded by lp_0764.
- D-Mannose 6-phosphate <=> beta-D-Fructose 6-phosphate in the system. D-mannose-6-phosphate aldose-ketose-isomerase (EC 5.3.1.8), encoded by lp_2384.
- NAD+ + D-Mannitol 1-phosphate <=> NADH + H+ + beta-D-Fructose 6-phosphate in the system. D-Mannitol-1-phosphate:NAD+ 5-oxidoreductase (EC 1.1.1.17), encoded by lp_0233.
- NAD+ + Sorbitol 6-phosphate <=> NADH + H+ + beta-D-Fructose 6-phosphate in the system. D-sorbitol-6-phosphate:NAD 2-oxidoreductase (EC 1.1.1.140), encoded by lp_3623 or lp_3657.
- ATP + D-Fructose 1-phosphate => ADP + beta-D-Fructose 1,6-bisphosphate in the system. ATP:D-fructose-1-phosphate 6-phosphotransferase (EC 2.7.1.56), encoded by lp_2096.
- D-Fructose 1-phosphate <=> Glycerone phosphate + D-Glyceraldehyde in the system. D-fructose 1-phosphate D-glyceraldehyde-3-phosphate-lyase (EC 4.1.2.13), encoded by lp_0330.
- L-Fuculose 1-phosphate <=> Glycerone phosphate + (S)-Lactaldehyde in the system. L-Fuculose-1-phosphate lactaldehyde-lyase (EC 4.1.2.17), encoded by lp_3603.
- L-Rhamnulose 1-phosphate <=> Glycerone phosphate + (S)-Lactaldehyde in the system. L-Rhamnulose-1-phosphate lactaldehyde-lyase (EC 4.1.2.19), encoded by lp_3592.
- ATP + D-Glyceraldehyde => ADP + D-Glyceraldehyde 3-phosphate in the system. ATP:D-glyceraldehyde 3-phosphotransferase (EC 2.7.1.28), encoded by lp_0166.
- L-Rhamnose <=> L-Rhamnulose in the system. L-rhamnose ketol-isomerase (EC 5.3.1.14), encoded by lp_3593.
- ATP + L-Rhamnulose <=> ADP + L-Rhamnulose 1-phosphate in the system. ATP:L-rhamnulose 1-phosphotransferase (EC 2.7.1.5), encoded by lp_3595.
- Mannitol + Protein N(pi)-phospho-L-histidine => Protein histidine + D-Mannitol 1-phosphate in the system. protein-N(pi)-phosphohistidine:mannitol 1-phosphotransferase (EC 2.7.1.197), encoded by lp_0230.
- NAD+ + GDP-6-deoxy-D-mannose <=> NADH + H+ + GDP-4-dehydro-6-deoxy-D-mannose in the system. GDP-6-deoxy-D-mannose:NAD+ 4-oxidoreductase (EC 1.1.1.187, 1.1.1.281), encoded by lp_1189 or lp_1200 or lp_2105.
- NADP+ + GDP-6-deoxy-D-mannose <=> NADPH + H+ + GDP-4-dehydro-6-deoxy-D-mannose in the system. GDP-6-deoxy-D-mannose:NADP+ 4-oxidoreductase (EC 1.1.1.187, 1.1.1.281), encoded by lp_1189 or lp_1200 or lp_2105.
- L-Sorbose + Protein N(pi)-phospho-L-histidine => Protein histidine + Sorbose 1-phosphate in the system. protein-N(pi)-phosphohistidine:L-sorbose 1-phosphotransferase (EC 2.7.1.206), encoded by lp_0587 or lp_0576 or lp_0577.
- D-Sorbitol + Protein N(pi)-phospho-L-histidine => Protein histidine + Sorbitol 6-phosphate in the system. protein-N(pi)-phosphohistidine:D-sorbitol 6-phosphotransferase (EC 2.7.1.198), encoded by lp_3618 or lp_3652 or lp_3653 or lp_3619 or lp_3620 or lp_3654.
- H2O + 2,4-Diketo-3-deoxy-L-fuconate <=> Pyruvate + (S)-Lactate in the system. L-2,4-diketo-3-deoxyrhamnoate hydrolase (EC 3.7.1.-), encoded by lp_0931.

Subsystem: Fructose and mannose metabolism